One subsystem of KBase model GCF_000007625.1, a genome-scale metabolic model of Clostridium tetani E88: 4 reactions and 5 genes.
The model file names no subsystems; reactions are grouped by the subsystem or pathway that their identifiers have in BiGG, VMH, KEGG or MetaCyc, so a group may be only a fragment of its pathway.

1. propanoyl-CoA:formate C-propanoyltransferase, EC 2.3.1.-, 2.3.1.54
   CoA + 2-Oxobutyrate <-> Formate + Propionyl-CoA  (cytosol)
   Genes: CTC_RS04715 and cutC

2. propanoyl-CoA:phosphate propanoyltransferase, EC 2.3.1.-, 2.3.1.222, 2.3.1.8
   Phosphate + Propionyl-CoA <-> CoA + Propionyl phosphate  (cytosol)
   Genes: pta

3. ATP:propanoate phosphotransferase, EC 2.7.2.1, 2.7.2.15
   ATP + Propionate <-> ADP + Propionyl phosphate  (cytosol)
   Genes: CTC_RS06335

4. Acetoacetyl-CoA:acetate CoA-transferase, EC 2.8.3.-, 2.8.3.8
   Acetate + Acetoacetyl-CoA <-> Acetyl-CoA + Acetoacetate  (cytosol)
   Genes: CTC_RS03530

Subsystem: Propanoate metabolism